Cardiolipin Biosynthesis CL(15:0/19:0/22:0/a-25:0) (SMP0662583)

Organism: Rattus norvegicus
Category: Metabolite Pathway / Metabolic
Propagated by homology from SMP0222067

Summary:
Cardiolipin (CL) is an important component of the inner mitochondrial membrane where it constitutes about 20% of the total lipid composition. It is essential for the optimal function of numerous enzymes that are involved in mitochondrial energy metabolism (Wikipedia). Cardiolipin biosynthesis occurs mainly in the mitochondria, but there also exists an alternative synthesis route for CDP-diacylglycerol that takes place in the endoplasmic reticulum. This second route may supplement this pathway. All membrane-localized enzymes are coloured dark green in the image. First, dihydroxyacetone phosphate (or glycerone phosphate) from glycolysis is used by the cytosolic enzyme glycerol-3-phosphate dehydrogenase [NAD(+)] to synthesize sn-glycerol 3-phosphate. Second, the mitochondrial outer membrane enzyme glycerol-3-phosphate acyltransferase esterifies an acyl-group to the sn-1 position of sn-glycerol 3-phosphate to form 1-acyl-sn-glycerol 3-phosphate (lysophosphatidic acid or LPA). Third, the enzyme 1-acyl-sn-glycerol-3-phosphate acyltransferase converts LPA into phosphatidic acid (PA or 1,2-diacyl-sn-glycerol 3-phosphate) by esterifying an acyl-group to the sn-2 position of the glycerol backbone. PA is then transferred to the inner mitochondrial membrane to continue cardiolipin synthesis. Fourth, magnesium-dependent phosphatidate cytidylyltransferase catalyzes the conversion of PA into CDP-diacylglycerol. Fifth, CDP-diacylglycerol--glycerol-3-phosphate 3-phosphatidyltransferase synthesizes phosphatidylglycerophosphate (PGP). Sixth, phosphatidylglycerophosphatase and protein-tyrosine phosphatase dephosphorylates PGP to form phosphatidylglycerol (PG). Last, cardiolipin synthase catalyzes the synthesis of cardiolipin by transferring a phosphatidyl group from a second CDP-diacylglycerol to PG. It requires a divalent metal cation cofactor.

References:
PMID 15057822, PMID 22673903, PMID 15489334, PMID 15632090